EMBL GEMs Actinomyces turicensis ACS 279 V Col4: Murein Biosynthesis
Organism: Actinomyces turicensis ACS 279 V Col4
12 reactions and 6 genes.
The model file names no subsystems; reactions are grouped by the subsystem or pathway that their identifiers have in BiGG, VMH, KEGG or MetaCyc, so a group may be only a fragment of its pathway.

reaction | equation | compartment | EC | gene rule | PMID
Murein D,D-carboxypeptidase (murein5p3p) (periplasm) | H2O + Two linked disacharide pentapeptide and tripeptide murein units (uncrosslinked, middle of chain) => D-Alanine + Two linked disacharide tetrapeptide and tripeptide murein units (uncrosslinked, middle of chain) | periplasm | 3.4.16.4 | WP_006680770.1 | -
Murein L,D-carboxypeptidase (murein4p3p) (periplasm) | H2O + Two linked disacharide tetrapeptide and tripeptide murein units (uncrosslinked, middle of chain) => D-Alanine + Two linked disacharide tripeptide murein units (uncrosslinked, middle of chain) | periplasm | 3.4.17.13 | - | -
Murein polymerizing transglycosylase | 2 Undecaprenyl-diphospho-N-acetylmuramoyl-(N-acetylglucosamine)-L-ala-D-glu-meso-2,6-diaminopimeloyl-D-ala-D-ala [cytosol] => 2 H+ [cytosol] + 2 Undecaprenyl diphosphate [cytosol] + Two linked disacharide pentapeptide murein units (uncrosslinked, middle of chain) [periplasm] | several | - | WP_006680453.1 or WP_006680612.1 or WP_006681687.1 or (WP_006680453.1 and WP_006680608.1) | -
Murein crosslinking transpeptidase 1A:(A2pm->D-ala) (periplasm) | Two linked disacharide pentapeptide murein units (uncrosslinked, middle of chain) => D-Alanine + Two disacharide linked murein units, pentapeptide crosslinked tetrapeptide (A2pm->D-ala) (middle of chain) | periplasm | - | WP_006680453.1 or WP_006680645.1 | -
Murein D,D-carboxypeptidase (murein5px4p) (periplasm) | H2O + Two disacharide linked murein units, pentapeptide crosslinked tetrapeptide (A2pm->D-ala) (middle of chain) => D-Alanine + Two disacharide linked murein units, tetrapeptide corsslinked tetrapeptide (A2pm->D-ala) (middle of chain) | periplasm | 3.4.16.4 | WP_006680770.1 | -
Murein crosslinking transpeptidase 1B:(A2pm->A2pm) (periplasm) | Two linked disacharide pentapeptide murein units (uncrosslinked, middle of chain) => D-Alanyl-D-alanine + Two disacharide linked murein units, pentapeptide corsslinked tripeptide (A2pm->A2pm) (middle of chain) | periplasm | - | WP_006680453.1 or WP_006680645.1 | -
Murein D,D-carboxypeptidase (murein5p5p) (periplasm) | H2O + Two linked disacharide pentapeptide murein units (uncrosslinked, middle of chain) => D-Alanine + Two linked disacharide pentapeptide and tetrapeptide murein units (uncrosslinked, middle of chain) | periplasm | 3.4.16.4 | WP_006680770.1 | -
Murein D,D-carboxypeptidase (murein5p4p) (periplasm) | H2O + Two linked disacharide pentapeptide and tetrapeptide murein units (uncrosslinked, middle of chain) => D-Alanine + Two linked disacharide tetrapeptide murein units (uncrosslinked, middle of chain) | periplasm | 3.4.16.4 | WP_006680770.1 | -
Murein L,D-carboxypeptidase (murein4p4p) (periplasm) | H2O + Two linked disacharide tetrapeptide murein units (uncrosslinked, middle of chain) => D-Alanine + Two linked disacharide tetrapeptide and tripeptide murein units (uncrosslinked, middle of chain) | periplasm | 3.4.17.13 | - | -
Murein polymerizing transglycosylase 2 (three linked units) | Undecaprenyl-diphospho-N-acetylmuramoyl-(N-acetylglucosamine)-L-ala-D-glu-meso-2,6-diaminopimeloyl-D-ala-D-ala [cytosol] + Two linked disacharide pentapeptide murein units (uncrosslinked, middle of chain) [periplasm] => H+ [cytosol] + Undecaprenyl diphosphate [cytosol] + Three linked disacharide pentapeptide murein units (uncrosslinked, middle of chain) [periplasm] | several | - | WP_006680453.1 or (WP_006680453.1 and WP_006680608.1) | -
Murein crosslinking transpeptidase 1A:(A2pm->D-ala) (periplasm) | Three linked disacharide pentapeptide murein units (uncrosslinked, middle of chain) => 2 D-Alanine + Three disacharide linked murein units (pentapeptide crosslinked tetrapeptide (A2pm->D-ala) tetrapeptide corsslinked tetrapeptide (A2pm->D-ala)) (middle of chain) | periplasm | - | WP_006680453.1 or WP_006680645.1 | -
Murein D,D-carboxypeptidase (murein5px4px4p) (periplasm) | H2O + Three disacharide linked murein units (pentapeptide crosslinked tetrapeptide (A2pm->D-ala) tetrapeptide corsslinked tetrapeptide (A2pm->D-ala)) (middle of chain) => D-Alanine + Three disacharide linked murein units (tetrapeptide crosslinked tetrapeptide (A2pm->D-ala) & tetrapeptide corsslinked tetrapeptide (A2pm->D-ala)) (middle of chain) | periplasm | 3.4.16.4 | WP_006680770.1 | -

Genes: WP_006680453.1, WP_006680645.1, WP_006680770.1, WP_006680612.1, WP_006681687.1, WP_006680608.1